AGORA2 Vibrio parahaemolyticus v110: Vitamin B12 metabolism
Organism: Vibrio parahaemolyticus v110
17 reactions and 16 genes.

1. Cobinamide adenyltransferase (CBIAT), EC 2.5.1.17
   ATP + Cobinamide + proton <-> Adenosyl cobinamide + triphosphate(5-)  (cytosol)
   Genes: I605_RS0110090 or I605_RS0112140

2. Adenosyl cobinamide kinase (ADOCBIK), EC 2.7.1.156
   Adenosyl cobinamide + ATP -> Adenosyl cobinamide phosphate + ADP + proton  (cytosol)
   Genes: I605_RS0113570 or (I605_RS0122165 or WP_023624744.1)

3. Adenosyl cobinamide phosphate guanyltransferase (ACBIPGT), EC 2.7.1.156
   Adenosyl cobinamide phosphate + GTP + proton -> Adenosine-GDP-cobinamide + Diphosphate  (cytosol)
   Genes: I605_RS0113570

4. Adenosylcobalamin 5-phosphate synthase (ADOCBLS), EC 3.1.3.73
   Adenosine-GDP-cobinamide + N1-(alpha-D-ribosyl)-5,6-dimethylbenzimidazole -> Adenosylcobalamin + GMP + proton  (cytosol)
   Genes: I605_RS0113575

5. Adenosyl cobinamide kinase (GTP) (ADOCBIK2), EC 2.7.1.156
   Adenosyl cobinamide + GTP -> Adenosyl cobinamide phosphate + GDP + proton  (cytosol)
   Genes: I605_RS0113570 or (WP_023624744.1 or I605_RS0122165)

6. precorrin-8X methylmutase (CPC8MM), EC 5.4.1.2
   cobalt-precorrin 8 <-> Cobyrinate  (cytosol)
   Genes: I605_RS0116180

7. Cob(II)yrinate a,c-diamide synthase (glutamine-hydrolysing) (CYRDAS), EC 6.3.1.-
   2 ATP + Cobyrinate + 2 L-glutamine + Water -> 2 ADP + Cob(II)yrinate a,c diamide + 2 L-glutamate + proton + Diphosphate  (cytosol)
   Genes: WP_042760660.1

8. Oxygen Independent coproporphyrinogen-III oxidase (CPPPGO2), EC 1.3.99.22
   2 S-Adenosyl-L-methionine + Coproporphyrinogen III -> 2 Carbon dioxide + 2 5-Deoxyadenosine + 2 L-methionine + Protoporphyrinogen IX  (cytosol)
   Genes: I605_RS0117070

9. cob(I)yrinic acid a,c-diamide adenosyltransferase (CYRDAAT), EC 2.5.1.17
   ATP + Cob(I)yrinate a,c diamide + proton -> Adenosyl cobyrinate diamide + triphosphate(5-)  (cytosol)
   Genes: I605_RS0110090 or I605_RS0112140

10. adenosylcobyric acid synthase (glutamine-hydrolysing) (ADCYRS), EC 6.3.5.10
   Adenosyl cobyrinate diamide + 4 ATP + 4 L-glutamine + 4 Water -> adenosyl-cobyric acid + 4 ADP + 4 L-glutamate + 4 proton + 4 hydrogenphosphate  (cytosol)
   Genes: WP_005479466.1 or I605_RS0108580

11. adenosylcobinamide-phosphate synthase (ADCPS1), EC 6.3.1.10
   adenosyl-cobyric acid + 1-Aminopropan-2-ol + ATP -> Adenosyl cobinamide + ADP + proton + hydrogenphosphate  (cytosol)
   Genes: I605_RS0123960 or WP_023624854.1

12. adenosylcobinamide-phosphate synthase (ADCPS2), EC 6.3.1.10
   adenosyl-cobyric acid + D-1-Aminopropan-2-ol O-phosphate + ATP -> Adenosyl cobinamide phosphate + ADP + proton + hydrogenphosphate  (cytosol)
   Genes: WP_023624854.1 or I605_RS0123960

13. precorrin-8X methylmutase (PC8XM), EC 5.4.1.2
   proton + Precorrin 8 -> Hydrogenobyrinate  (cytosol)
   Genes: I605_RS0116180

14. Hydrogenobyrinate  <=> Hydrogenobyrinate a,c diamide (R05224), EC 6.3.5.9, 6.3.5.11
   2 ATP + 2 L-glutamine + Water + Hydrogenobyrinate -> 2 ADP + 2 L-glutamate + proton + Hydrogenobyrinate a,c diamide + Diphosphate  (cytosol)
   Genes: WP_042760660.1

15. alpha-ribazole 5-phosphate phosphatase (RZ5PP), EC 3.1.3.-
   N1-(5-Phospho-alpha-D-ribosyl)-5,6-dimethylbenzimidazole + Water -> hydrogenphosphate + N1-(alpha-D-ribosyl)-5,6-dimethylbenzimidazole  (cytosol)

16. S adenosyl L methionine uroporphyrinogen III C methyltransferase (UPP3MT3)
   S-Adenosyl-L-methionine + Uroporphyrinogen III <-> S-Adenosyl-L-homocysteine + proton + Precorrin 1  (cytosol)
   Genes: I605_RS0108800 or I605_RS0109180 or I605_RS0124755

17. S adenosyl L methionine precorrin 1 C methyltransferase (P1CM)
   S-Adenosyl-L-methionine + Precorrin 1 <-> S-Adenosyl-L-homocysteine + dihydrosirohydrochlorin  (cytosol)
   Genes: I605_RS0109180 or I605_RS0124755 or I605_RS0108800

Genes: I605_RS0113570, I605_RS0123960, WP_023624854.1, WP_005479466.1, I605_RS0108580, I605_RS0122165, WP_023624744.1, I605_RS0113575, I605_RS0110090, I605_RS0112140, I605_RS0116180, I605_RS0117070, WP_042760660.1, I605_RS0109180, I605_RS0124755, I605_RS0108800